Thiamine metabolism in an organism or community that the file does not name
Subsystem of B. fragilis ATCC 25285 (complicatedZ/CGP), a genome-scale metabolic model of an organism or community that the file does not name. It holds 10 reactions and 8 genes.
The model file names no subsystems; reactions are grouped by the subsystem or pathway that their identifiers have in BiGG, VMH, KEGG or MetaCyc, so a group may be only a fragment of its pathway.

1. ATP:thiamine diphosphotransferase (rxn00440_c0), EC 2.7.6.2
   ATP + Thiamin => AMP + TPP + H+  (cytosol)
   Genes: IDFEBDIA_00542

2. 1-Deoxy-D-xylulose-5-phosphate pyruvate-lyase (carboxylating) (rxn03909_c0), EC 2.2.1.7
   Pyruvate + H+ + Glyceraldehyde3-phosphate => CO2 + 1-deoxy-D-xylulose5-phosphate  (cytosol)
   Genes: IDFEBDIA_00770

3. ATP:4-amino-5-hydroxymethyl-2-methylpyrimidine 5-phosphotransferase (rxn02484_c0), EC 2.7.1.49
   ATP + Toxopyrimidine => ADP + H+ + 4-Amino-5-phosphomethyl-2-methylpyrimidine  (cytosol)
   Genes: IDFEBDIA_02302

4. ATP:4-amino-2-methyl-5-phosphomethylpyrimidine phosphotransferase (rxn03108_c0), EC 2.7.4.7
   ATP + H+ + 4-Amino-5-phosphomethyl-2-methylpyrimidine => ADP + 4-Amino-2-methyl-5-diphosphomethylpyrimidine  (cytosol)
   Genes: IDFEBDIA_02302

5. 2-methyl-4-amino-5-hydroxymethylpyrimidine-diphosphate:4-methyl-5-(2-phosphoethyl)-thiazole 2-methyl-4-aminopyridine-5-methenyltransferase (rxn02305_c0), EC 2.5.1.3
   4-Methyl-5--2-phosphoethyl-thiazole + 4-Amino-2-methyl-5-diphosphomethylpyrimidine => PPi + Thiamine phosphate  (cytosol)
   Genes: IDFEBDIA_02533

6. ATP:thiamin-phosphate phosphotransferase (rxn00438_c0), EC 2.7.4.16
   ATP + H+ + Thiamine phosphate => ADP + TPP  (cytosol)
   Genes: IDFEBDIA_03274

7. thiamine-phosphate diphosphorylase (rxn23042_c0), EC 2.5.1.3
   2 H+ + 4-Amino-2-methyl-5-diphosphomethylpyrimidine + 2-(2-Carboxy-4-methylthiazol-5-yl)ethyl phosphate => CO2 + PPi + Thiamine phosphate  (cytosol)
   Genes: IDFEBDIA_02533

8. thiC (gene name) (rxn20643_c0), EC 4.1.99.17
   S-Adenosyl-L-methionine + AIR <=> Formate + L-Methionine + H+ + CO + 4-Amino-5-phosphomethyl-2-methylpyrimidine + 5'-Deoxyadenosine  (cytosol)
   Genes: IDFEBDIA_02535

9. ATP:4-methyl-5-(2-hydroxyethyl)-thiazole 2-phosphotransferase (rxn03075_c0), EC 2.7.1.50
   ATP + 4-Methyl-5--2-hydroxyethyl-thiazole => ADP + H+ + 4-Methyl-5--2-phosphoethyl-thiazole  (cytosol)
   Genes: IDFEBDIA_02683

10. 2-(2-carboxy-4-methylthiazol-5-yl)ethyl phosphate isomerase (rxn16823_c0), EC 5.3.99.10
   (2R,5Z)-4-methyl-5-[2-(phosphonatooxy)ethylidene]-2,5-dihydro-1,3-thiazole-2-carboxylate => 2-(2-Carboxy-4-methylthiazol-5-yl)ethyl phosphate  (cytosol)
   Genes: IDFEBDIA_02539

Genes: IDFEBDIA_00542, IDFEBDIA_00770, IDFEBDIA_02533, IDFEBDIA_02302, IDFEBDIA_02683, IDFEBDIA_03274, IDFEBDIA_02539, IDFEBDIA_02535